blankName (saracardoso/Metabolic_Models): Beta oxidation of unsaturated fatty acids (n-9) (peroxisomal)
Organism: Homo sapiens
38 reactions and 9 genes.

1. MAR03326, EC 1.3.3.6
   hexacosenoyl-CoA + O2 → H2O2 + trans,cis-2,17-hexacosadienoyl-CoA  (peroxisome)
   Genes: ACOX3 or ACOX1

2. MAR03327, EC 4.2.1.17
   H2O + trans,cis-2,17-hexacosadienoyl-CoA → 3(S)-hydroxy-hexacosenoyl-CoA  (peroxisome)
   Genes: HADHA and EHHADH and ECI1 and ECI2

3. MAR03328, EC 1.1.1.35, 1.1.1.211
   3(S)-hydroxy-hexacosenoyl-CoA + NAD+ → 3-oxo-hexacosenoyl-CoA + H+ + NADH  (peroxisome)
   Genes: ACAA1 and EHHADH and HSD17B4

4. MAR03329, EC 2.3.1.16
   3-oxo-hexacosenoyl-CoA + CoA → (15Z)-tetracosenoyl-CoA + acetyl-CoA  (peroxisome)
   Genes: ACAA1 and MYO5B

5. MAR03330, EC 1.3.3.6
   (15Z)-tetracosenoyl-CoA + O2 → H2O2 + trans,cis-2,15-tetracosadienoyl-CoA  (peroxisome)
   Genes: ACOX3 or ACOX1

6. MAR03331, EC 4.2.1.17
   H2O + trans,cis-2,15-tetracosadienoyl-CoA → 3(S)-hydroxy-cis-15-tetracosaenoyl-CoA  (peroxisome)
   Genes: HADHA and EHHADH and ECI1 and ECI2

7. MAR03332, EC 1.1.1.35, 1.1.1.211
   3(S)-hydroxy-cis-15-tetracosaenoyl-CoA + NAD+ → 3-oxo-cis-15-tetracosaenoyl-CoA + H+ + NADH  (peroxisome)
   Genes: ACAA1 and EHHADH and HSD17B4

8. MAR03333, EC 2.3.1.16
   3-oxo-cis-15-tetracosaenoyl-CoA + CoA → (13Z)-docosenoyl-CoA + acetyl-CoA  (peroxisome)
   Genes: ACAA1 and MYO5B

9. MAR03334, EC 1.3.3.6
   (13Z)-docosenoyl-CoA + O2 → H2O2 + trans,cis-2,13-docosadienoyl-CoA  (peroxisome)
   Genes: ACOX3 or ACOX1

10. MAR03335, EC 4.2.1.17
   H2O + trans,cis-2,13-docosadienoyl-CoA → 3(S)-hydroxy-13-cis-docosenoyl-CoA  (peroxisome)
   Genes: HADHA and EHHADH and ECI1 and ECI2

11. MAR03336, EC 1.1.1.35, 1.1.1.211
   3(S)-hydroxy-13-cis-docosenoyl-CoA + NAD+ → 3-oxo-13cis-docosenoyl-CoA + H+ + NADH  (peroxisome)
   Genes: ACAA1 and EHHADH and HSD17B4

12. MAR03337, EC 2.3.1.16
   3-oxo-13cis-docosenoyl-CoA + CoA → (11Z)-eicosenoyl-CoA + acetyl-CoA  (peroxisome)
   Genes: ACAA1 and MYO5B

13. MAR03338, EC 1.3.3.6
   (11Z)-eicosenoyl-CoA + O2 → H2O2 + trans,cis-2,11-eicosadienoyl-CoA  (peroxisome)
   Genes: ACOX3 or ACOX1

14. MAR03339, EC 4.2.1.17
   H2O + trans,cis-2,11-eicosadienoyl-CoA → 3(S)-hydroxy-11-cis-eicosenoyl-CoA  (peroxisome)
   Genes: HADHA and EHHADH and ECI1 and ECI2

15. MAR03340, EC 1.1.1.35, 1.1.1.211
   3(S)-hydroxy-11-cis-eicosenoyl-CoA + NAD+ → 3-oxo-11-cis-eicosenoyl-CoA + H+ + NADH  (peroxisome)
   Genes: ACAA1 and EHHADH and HSD17B4

16. MAR03341, EC 2.3.1.16
   3-oxo-11-cis-eicosenoyl-CoA + CoA → acetyl-CoA + oleoyl-CoA  (peroxisome)
   Genes: ACAA1 and MYO5B

17. MAR03342, EC 1.3.3.6
   O2 + oleoyl-CoA → H2O2 + trans,cis-octadeca-2,9-dienoyl-CoA  (peroxisome)
   Genes: ACOX3 or ACOX1

18. MAR03343, EC 4.2.1.17
   H2O + trans,cis-octadeca-2,9-dienoyl-CoA → (S)-3-hydroxyoleyleoyl-CoA  (peroxisome)
   Genes: HADHA and EHHADH and ECI1 and ECI2

19. MAR03344, EC 1.1.1.35, 1.1.1.211
   (S)-3-hydroxyoleyleoyl-CoA + NAD+ → 3-oxooleoyl-CoA + H+ + NADH  (peroxisome)
   Genes: ACAA1 and EHHADH and HSD17B4

20. MAR03345, EC 2.3.1.16
   3-oxooleoyl-CoA + CoA → 7-hexadecenoyl-CoA + acetyl-CoA  (peroxisome)
   Genes: ACAA1 and MYO5B

21. MAR03346, EC 1.3.3.6
   7-hexadecenoyl-CoA + O2 → H2O2 + trans,cis-hexadeca-2,7-dienoyl-CoA  (peroxisome)
   Genes: ACOX3 or ACOX1
   Evidence: PMID 1047780, 8973539, 11135616

22. MAR03347, EC 4.2.1.17
   H2O + trans,cis-hexadeca-2,7-dienoyl-CoA → (S)-3-hydroxy-7-hexadecenoyl-CoA  (peroxisome)
   Genes: HADHA and EHHADH and ECI1 and ECI2
   Evidence: PMID 9920399, 10407780, 9568246, 7923814

23. MAR03348, EC 1.1.1.35, 1.1.1.211
   (S)-3-hydroxy-7-hexadecenoyl-CoA + NAD+ → 3-oxo-7-hexadecenoyl-CoA + H+ + NADH  (peroxisome)
   Genes: ACAA1 and EHHADH and HSD17B4
   Evidence: PMID 7923814, 8319713, 11427448, 9920399

24. MAR03349, EC 2.3.1.16
   3-oxo-7-hexadecenoyl-CoA + CoA → 5-tetradecenoyl-CoA + acetyl-CoA  (peroxisome)
   Genes: ACAA1 and MYO5B
   Evidence: PMID 7923814, 9920399, 9568246

25. MAR03350, EC 1.3.3.6
   5-tetradecenoyl-CoA + O2 → H2O2 + trans,cis-myristo-2,5-dienoyl-CoA  (peroxisome)
   Genes: ACOX3 or ACOX1
   Evidence: PMID 1047780, 8973539, 11135616

26. MAR03351, EC 4.2.1.17
   H2O + trans,cis-myristo-2,5-dienoyl-CoA → cis-(3S)-hydroxytetradec-5-enoyl-CoA  (peroxisome)
   Genes: HADHA and EHHADH and ECI1 and ECI2
   Evidence: PMID 9568246, 7923814, 9920399, 10407780

27. MAR03352, EC 1.1.1.35, 1.1.1.211
   cis-(3S)-hydroxytetradec-5-enoyl-CoA + NAD+ → 3-oxomyrist-5-enoyl-CoA + H+ + NADH  (peroxisome)
   Genes: ACAA1 and EHHADH and HSD17B4
   Evidence: PMID 8319713, 11427448, 9920399, 7923814

28. MAR03353, EC 2.3.1.16
   3-oxomyrist-5-enoyl-CoA + CoA → (3Z)-dodecenoyl-CoA + acetyl-CoA  (peroxisome)
   Genes: ACAA1 and MYO5B
   Evidence: PMID 9920399, 9568246, 7923814

29. MAR03355, EC 5.3.3.8
   (2E)-dodecenoyl-CoA ⇌ (3Z)-dodecenoyl-CoA  (peroxisome)
   Genes: HADHA and EHHADH and ECI1 and ECI2
   Evidence: PMID 8486162

30. MAR03364, EC 1.3.3.6
   O2 + palmitoleoyl-CoA → H2O2 + trans,cis-hexadeca-2,9-dienoyl-CoA  (peroxisome)
   Genes: ACOX3 or ACOX1
   Evidence: PMID 1047780, 8973539, 11135616

31. MAR03365, EC 4.2.1.17
   H2O + trans,cis-hexadeca-2,9-dienoyl-CoA → (S)-3-hydroxypalmitoleoyl-CoA  (peroxisome)
   Genes: HADHA and EHHADH and ECI1 and ECI2
   Evidence: PMID 9920399, 10407780, 9568246, 7923814

32. MAR03367, EC 1.1.1.35, 1.1.1.211
   (S)-3-hydroxypalmitoleoyl-CoA + NAD+ → 3-oxopalmitoleoyl-CoA + H+ + NADH  (peroxisome)
   Genes: ACAA1 and EHHADH and HSD17B4
   Evidence: PMID 7923814, 8319713, 11427448, 9920399

33. MAR03368, EC 2.3.1.16
   3-oxopalmitoleoyl-CoA + CoA → (7Z)-tetradecenoyl-CoA + acetyl-CoA  (peroxisome)
   Genes: ACAA1 and MYO5B
   Evidence: PMID 7923814, 9920399, 9568246

34. MAR03369, EC 1.3.3.6
   (7Z)-tetradecenoyl-CoA + O2 → H2O2 + trans,cis-myristo-2,7-dienoyl-CoA  (peroxisome)
   Genes: ACOX3 or ACOX1
   Evidence: PMID 1047780, 8973539, 11135616

35. MAR03370, EC 4.2.1.17
   H2O + trans,cis-myristo-2,7-dienoyl-CoA → cis-(3S)-hydroxytetradec-7-enoyl-CoA  (peroxisome)
   Genes: HADHA and EHHADH and ECI1 and ECI2
   Evidence: PMID 9568246, 7923814, 9920399, 10407780

36. MAR03372, EC 1.1.1.35, 1.1.1.211
   cis-(3S)-hydroxytetradec-7-enoyl-CoA + NAD+ → 3-oxomyrist-7-enoyl-CoA + H+ + NADH  (peroxisome)
   Genes: ACAA1 and EHHADH and HSD17B4
   Evidence: PMID 8319713, 11427448, 9920399, 7923814

37. MAR03373, EC 2.3.1.16
   3-oxomyrist-7-enoyl-CoA + CoA → (5Z)-dodecenoyl-CoA + acetyl-CoA  (peroxisome)
   Genes: ACAA1 and MYO5B
   Evidence: PMID 9920399, 9568246, 7923814

38. MAR03375, EC 5.3.3.8
   (2E)-dodecenoyl-CoA ⇌ (5Z)-dodecenoyl-CoA  (peroxisome)
   Genes: HADHA and EHHADH and ECI1 and ECI2